Benzoate degradation in Acidithiobacillus ferrooxidans (strain ATCC 23270 / DSM 14882 / NCIB 8455)
Subsystem of Path2Models BMID000000141497, a genome-scale metabolic model of Acidithiobacillus ferrooxidans (strain ATCC 23270 / DSM 14882 / NCIB 8455). It holds 3 reactions and 1 gene.
The model assigns no subsystems; reactions are grouped by the KEGG pathway of their KEGG reaction, so a group may be only a fragment of its pathway. Arrows are two-way because the pipeline did not curate directions.

1. acetaldehyde:NAD+ oxidoreductase (CoA-acetylating) (MNXR353_i), EC 1.2.1.10
   H(+) + NADH(2-) + acetyl-CoA(4-) ⇌ CoA + acetaldehyde + NAD(+)  (intracellular)

2. 2-Hydroxymuconate semialdehyde:NAD+ 6-oxidoreductase (MNXR55632_i), EC 1.2.1.-, 1.2.1.32, 1.2.1.85
   2-Hydroxymuconate semialdehyde + H2O + NAD(+) ⇌ H(+) + NADH(2-) + (3E)-2-oxohex-3-enedioate  (intracellular)
   Genes: MetaCyc_GH3S_1738_MONOMER

3. 4-Oxalocrotonate carboxy-lyase (MNXR59375_i), EC 4.1.1.77
   H(+) + (3E)-2-oxohex-3-enedioate ⇌ CO(2) + 2-Hydroxy-2,4-pentadienoate  (intracellular)